AGORA2 Bacillus cereus BAG6O 1: Others
Organism: Bacillus cereus BAG6O 1
3 reactions and 4 genes.

- 5-Hydroxyisourate + H2O <=> (R)-Allantoin + CO2 in the cytosol. RE3351C, no gene assigned.
- ATP + Dephospho-CoA + H+ <=> Adenine + 2-(5-triphosphoribosyl)-3-dephospho-CoA in the cytosol. triphosphoribosyl-dephospho-CoA synthase, encoded by IEK_RS08275 or IEK_RS01265 or WP_000517536.1.
- H2O + Peptide-L-methionine + Oxidized thioredoxin <=> Peptide-L-methionine (R)-S-oxide + Reduced thioredoxin in the cytosol. Peptide-methionine thioredoxin-disulfide S-oxidoreductase, encoded by IEK_RS00670.

Genes: IEK_RS08275, IEK_RS01265, WP_000517536.1, IEK_RS00670